L-tyrosine biosynthesis I in an organism or community that the file does not name
Subsystem of filtered-Reactions.tbl (DriesClose/Validation-PaRMMoSaHN), a genome-scale metabolic model of an organism or community that the file does not name. It holds 4 reactions and 5 genes.

1. L-Tryptophan:2-oxoglutarate aminotransferase (rxn00483_c0), EC 2.6.1.1, 2.6.1.57, 2.6.1.27
   2-Oxoglutarate + L-Tryptophan ⇌ L-Glutamate + Indolepyruvate  (cytosol)
   Genes: MAHDIM_00625 or MAHDIM_01400 or MAHDIM_10410

2. 5-Hydroxy-L-tryptophan:2-oxoglutarate aminotransferase (rxn01947_c0), EC 2.6.1.1, 2.6.1.57, 2.6.1.27
   2-Oxoglutarate + 5-Hydroxy-L-tryptophan ⇌ L-Glutamate + 5-Hydroxyindolepyruvate  (cytosol)
   Genes: MAHDIM_00625 or MAHDIM_01400 or MAHDIM_10410

3. Chorismate pyruvatemutase (rxn01256_c0), EC 5.4.99.5
   Chorismate → Prephenate  (cytosol)
   Genes: MAHDIM_09910

4. Prephenate:NAD+ oxidoreductase(decarboxylating) (rxn01268_c0), EC 1.3.1.12
   NAD + Prephenate → CO2 + NADH + p-hydroxyphenylpyruvate  (cytosol)
   Genes: MAHDIM_09925